Terpenoid backbone biosynthesis in Staphylococcus aureus subsp aureus str Newman
Subsystem of AGORA2 Staphylococcus aureus subsp aureus str Newman, a genome-scale metabolic model of Staphylococcus aureus subsp aureus str Newman, version 2.01. It holds 7 reactions and 5 genes.

1. geranylgeranyltranstransferase, EC 2.5.1.81
   2-trans,6-trans,10-trans-geranylgeranyl diphosphate(3-) + Isopentenyl diphosphate -> all-trans-Pentaprenyl diphosphate + Diphosphate  (cytosol)
   Genes: CNH35_RS07910 or CNH35_RS07920
   MetaNetX MNXR71442

2. trans-pentaprenyltranstransferase, EC 2.5.1.90
   Isopentenyl diphosphate + all-trans-Pentaprenyl diphosphate -> all-trans-Hexaprenyl diphosphate + Diphosphate  (cytosol)
   Genes: CNH35_RS07910 or CNH35_RS07920
   MetaNetX MNXR74519

3. trans-hexaprenyltranstransferase, EC 2.5.1.30
   all-trans-Hexaprenyl diphosphate + Isopentenyl diphosphate -> all-trans-Heptaprenyl diphosphate + Diphosphate  (cytosol)
   Genes: CNH35_RS07920 and CNH35_RS07910
   MetaNetX MNXR69238

4. all-trans-Heptaprenyltransferase, EC 2.5.1.90
   all-trans-Heptaprenyl diphosphate + Isopentenyl diphosphate -> all-trans-Octaprenyl diphosphate + Diphosphate  (cytosol)
   MetaNetX MNXR74518

5. 2-C-methyl-D-erythritol 4-phosphate cytidylyltransferase, EC 2.7.7.60
   2-C-methyl-D-erythritol 4-phosphate + CTP + H+ -> 4-(cytidine 5-diphospho)-2-C-methyl-D-erythritol + Diphosphate  (cytosol)
   Genes: CNH35_RS01080 or CNH35_RS01060
   MetaNetX MNXR69431

6. 4-(cytidine 5-diphospho)-2-C-methyl-D-erythritol kinase, EC 2.7.1.148
   4-(cytidine 5-diphospho)-2-C-methyl-D-erythritol + ATP -> 2-phospho-4-(cytidine 5-diphospho)-2-C-methyl-D-erythritol + ADP + H+  (cytosol)
   Genes: CNH35_RS02695
   MetaNetX MNXR1102

7. prenyl transferase, EC 2.5.1.30
   Farnesyl diphosphate + 4 Isopentenyl diphosphate -> all-trans-Heptaprenyl diphosphate + 4 Diphosphate  (cytosol)